AGORA2 Streptococcus pneumoniae GA60080: Hyaluronan metabolism
Organism: Streptococcus pneumoniae GA60080
3 reactions.

reaction | equation | compartment | EC | gene rule | PMID
beta-glucuronidase, hyaluronan degradation | H2O + hyaluronan → D-glucuronate + hyaluronan degradation product 1 | extracellular space | 3.2.1.31 | - | -
beta-N-acetylhexosaminidase, hyaluronan degradation | H2O + hyaluronan degradation product 1 → N-acetyl-D-glucosamine + hyaluronan biosynthesis, precursor 1 | extracellular space | 3.2.1.52 | - | -
beta-glucuronidase, hyaluronan degradation | 2 H2O + hyaluronan biosynthesis, precursor 1 → N-acetyl-D-glucosamine + D-glucuronate | extracellular space | 3.2.1.31 | - | -